One subsystem of Rectum.out.p_ctg.gfa.seq.fa.len.circular.fa.160 (ParkinsonLab/ChickenGIT_modeling), a genome-scale metabolic model of an organism or community that the file does not name: 18 reactions and 4 genes.

1. Adenosine:phosphate alpha-D-ribosyltransferase, EC 2.4.2.1
   Phosphate + Adenosine <-> Adenine + Ribose 1-phosphate  (cytosol)
   Genes: Rectum_out_p_ctg_gfa_seq_fa_len_circular_364871_365668 or Rectum_out_p_ctg_gfa_seq_fa_len_circular_435691_436479
   KEGG R01561; MetaNetX MNXR103343

2. AMP:diphosphate phospho-D-ribosyltransferase, EC 2.4.2.8
   PRPP + Adenine -> H+ + AMP + PPi  (cytosol)
   KEGG R00190; MetaNetX MNXR95482

3. Deoxyadenosine:orthophosphate ribosyltransferase, EC 2.4.2.1
   Phosphate + Deoxyadenosine <-> Adenine + deoxyribose-1-phosphate  (cytosol)
   Genes: Rectum_out_p_ctg_gfa_seq_fa_len_circular_364871_365668 or Rectum_out_p_ctg_gfa_seq_fa_len_circular_435691_436479
   KEGG R02557; MetaNetX MNXR103344

4. Deoxyguanosine:orthophosphate ribosyltransferase, EC 2.4.2.2, 2.4.2.4
   Phosphate + Deoxyguanosine <-> Guanine + deoxyribose-1-phosphate  (cytosol)
   Genes: Rectum_out_p_ctg_gfa_seq_fa_len_circular_1667709_1668977 or Rectum_out_p_ctg_gfa_seq_fa_len_circular_364871_365668 or Rectum_out_p_ctg_gfa_seq_fa_len_circular_435691_436479
   KEGG R01969; MetaNetX MNXR103346

5. GMP:diphosphate 5-phospho-alpha-D-ribosyltransferase, EC 2.4.2.22
   PRPP + Guanine -> H+ + PPi + GMP  (cytosol)
   Genes: Rectum_out_p_ctg_gfa_seq_fa_len_circular_50303_49737
   KEGG R01229; MetaNetX MNXR100409

6. guanosine:phosphate alpha-D-ribosyltransferase, EC 2.4.2.1
   Phosphate + Guanosine <-> Ribose 1-phosphate + Guanine  (cytosol)
   Genes: Rectum_out_p_ctg_gfa_seq_fa_len_circular_364871_365668 or Rectum_out_p_ctg_gfa_seq_fa_len_circular_435691_436479
   KEGG R02147; MetaNetX MNXR103345

7. inosine:phosphate alpha-D-ribosyltransferase, EC 2.4.2.1
   Phosphate + Inosine <-> Ribose 1-phosphate + HYXN  (cytosol)
   Genes: Rectum_out_p_ctg_gfa_seq_fa_len_circular_364871_365668 or Rectum_out_p_ctg_gfa_seq_fa_len_circular_435691_436479
   KEGG R01863; MetaNetX MNXR103347

8. IMP:diphosphate phospho-D-ribosyltransferase, EC 2.4.2.8
   PRPP + HYXN -> H+ + PPi + IMP  (cytosol)
   KEGG R01132; MetaNetX MNXR100752

9. Deoxyinosine:orthophosphate ribosyltransferase, EC 2.4.2.2, 2.4.2.4
   Phosphate + Deoxyinosine <-> HYXN + deoxyribose-1-phosphate  (cytosol)
   Genes: Rectum_out_p_ctg_gfa_seq_fa_len_circular_1667709_1668977 or Rectum_out_p_ctg_gfa_seq_fa_len_circular_364871_365668 or Rectum_out_p_ctg_gfa_seq_fa_len_circular_435691_436479
   KEGG R02748; MetaNetX MNXR103348

10. deoxyuridine:orthophosphate 2-deoxy-D-ribosyltransferase, EC 2.4.2.2, 2.4.2.4
   Phosphate + Deoxyuridine <-> Uracil + deoxyribose-1-phosphate  (cytosol)
   Genes: Rectum_out_p_ctg_gfa_seq_fa_len_circular_1667709_1668977 or Rectum_out_p_ctg_gfa_seq_fa_len_circular_364871_365668 or Rectum_out_p_ctg_gfa_seq_fa_len_circular_435691_436479
   KEGG R02484; MetaNetX MNXR97818

11. purine-nucleoside:phosphate ribosyltransferase, EC 2.4.2.1
   Phosphate + Nebularine <-> Ribose 1-phosphate + Purine  (cytosol)
   Genes: Rectum_out_p_ctg_gfa_seq_fa_len_circular_364871_365668 or Rectum_out_p_ctg_gfa_seq_fa_len_circular_435691_436479
   KEGG R08368; MetaNetX MNXR103350

12. N-Ribosylnicotinamide:orthophosphate ribosyltransferase, EC 2.4.2.1
   Phosphate + N-Ribosylnicotinamide -> H+ + Ribose 1-phosphate + Nicotinamide  (cytosol)
   Genes: Rectum_out_p_ctg_gfa_seq_fa_len_circular_364871_365668 or Rectum_out_p_ctg_gfa_seq_fa_len_circular_435691_436479
   KEGG R02294; MetaNetX MNXR103048

13. Nicotinate D-ribonucleoside:orthophosphate ribosyltransferase, EC 2.4.2.1
   Phosphate + Nicotinate D-ribonucleoside -> H+ + Ribose 1-phosphate + Niacin  (cytosol)
   Genes: Rectum_out_p_ctg_gfa_seq_fa_len_circular_364871_365668 or Rectum_out_p_ctg_gfa_seq_fa_len_circular_435691_436479
   KEGG R02295; MetaNetX MNXR102011

14. Xanthosine:orthophosphate ribosyltransferase, EC 2.4.2.1
   Phosphate + Xanthosine -> Ribose 1-phosphate + XAN  (cytosol)
   Genes: Rectum_out_p_ctg_gfa_seq_fa_len_circular_364871_365668 or Rectum_out_p_ctg_gfa_seq_fa_len_circular_435691_436479
   KEGG R02297; MetaNetX MNXR103349

15. XMP:pyrophosphate phosphoribosyltransferase, EC 2.4.2.22
   PRPP + XAN -> H+ + PPi + XMP  (cytosol)
   Genes: Rectum_out_p_ctg_gfa_seq_fa_len_circular_50303_49737
   KEGG R02142; MetaNetX MNXR105243

16. 6-thioinosine 5'-monophosphate:diphosphate phospho-D-ribosyltransferase, EC 2.4.2.8
   PRPP + Mercaptopurine <-> PPi + 6-Thioinosine 5'-monophosphate  (cytosol)
   KEGG R08237; MetaNetX MNXR95099

17. 6-methylthiopurine 5'-monophosphate ribonucleotide:diphosphate phospho-D-ribosyltransferase, EC 2.4.2.8
   PRPP + 6-Methylmercaptopurine -> PPi + 6-Methylthioinosine-5'-monophosphate  (cytosol)
   KEGG R08238; MetaNetX MNXR111796

18. 6-thioguanosine monophosphate:diphosphate phospho-D-ribosyltransferase, EC 2.4.2.8
   PRPP + Thioguanine <-> PPi + 6-Thioguanosine monophosphate  (cytosol)
   KEGG R08245; MetaNetX MNXR104799

Subsystem: guanine and guanosine salvage